One subsystem of bin25.fa_assembly.RAST.mdl (vicru93/Community-scale-metabolic-modelling-in-AD), a genome-scale metabolic model of an organism or community that the file does not name: 12 reactions and 12 genes.
The model file names no subsystems; reactions are grouped by the subsystem or pathway that their identifiers have in BiGG, VMH, KEGG or MetaCyc, so a group may be only a fragment of its pathway.

1. N2-Acetyl-L-ornithine amidohydrolase, EC 3.5.1.16, 3.5.1.14
   H2O + N-Acetylornithine ⇌ Acetate + Ornithine  (cytosol)
   Genes: bin25.fa_assembly.RAST.CDS.1655_mRNA and bin25.fa_assembly.RAST.CDS.1655

2. N-acetyl-L-citrulline amidohydrolase, EC 3.5.1.16
   H2O + N-Acetyl-L-citrulline ⇌ Acetate + Citrulline  (cytosol)
   Genes: bin25.fa_assembly.RAST.CDS.1655_mRNA and bin25.fa_assembly.RAST.CDS.1655

3. L-Ornithine:2-oxo-acid aminotransferase, EC 2.6.1.13
   2-Oxoglutarate + Ornithine ⇌ L-Glutamate + L-Glutamate5-semialdehyde  (cytosol)
   Genes: bin25.fa_assembly.RAST.CDS.747_mRNA and bin25.fa_assembly.RAST.CDS.747

4. ATP:L-glutamate 5-phosphotransferase, EC 2.7.2.11
   ATP + L-Glutamate → ADP + L-Glutamyl 5-phosphate  (cytosol)
   Genes: bin25.fa_assembly.RAST.CDS.5 and bin25.fa_assembly.RAST.CDS.1533

5. L-glutamate-5-semialdehyde:NADP+ 5-oxidoreductase (phosphorylating), EC 1.2.1.41
   NADPH + H+ + L-Glutamyl 5-phosphate → NADP + Phosphate + L-Glutamate5-semialdehyde  (cytosol)
   Genes: bin25.fa_assembly.RAST.CDS.1534_mRNA and bin25.fa_assembly.RAST.CDS.1534

6. L-glutamate 5-semialdehyde dehydratase (spontaneous)
   L-Glutamate5-semialdehyde → H2O + H+ + 1-Pyrroline-5-carboxylate  (cytosol)

7. Proline dehydrogenase, EC 1.5.99.8
   FAD + L-Proline ⇌ FADH2 + 1-Pyrroline-5-carboxylate  (cytosol)
   Genes: bin25.fa_assembly.RAST.CDS.1811_mRNA and bin25.fa_assembly.RAST.CDS.1811

8. L-Proline:NAD+ 5-oxidoreductase, EC 1.5.1.2
   NADH + 2 H+ + 1-Pyrroline-5-carboxylate → NAD + L-Proline  (cytosol)

9. L-ornithine carboxy-lyase (putrescine-forming), EC 4.1.1.17
   Ornithine + H+ → CO2 + Putrescine  (cytosol)

10. carboxyspermidine:NADP+ oxidoreductase, EC 1.5.1.-, 1.5.1.43
   NADPH + H+ + Putrescine + L-Aspartate4-semialdehyde ⇌ H2O + NADP + (2S)-2-amino-5-[(3-aminopropyl)amino]pentanoate  (cytosol)
   Genes: bin25.fa_assembly.RAST.CDS.179 and bin25.fa_assembly.RAST.CDS.179_mRNA

11. Carbamoyl-phosphate:L-ornithine carbamoyltransferase, EC 2.1.3.3
   Ornithine + Carbamoylphosphate → Phosphate + H+ + Citrulline  (cytosol)

12. rxn05129
   Phosphocreatine → Phosphate + Creatinine  (cytosol)

Genes: bin25.fa_assembly.RAST.CDS.5, bin25.fa_assembly.RAST.CDS.1533, bin25.fa_assembly.RAST.CDS.1811_mRNA, bin25.fa_assembly.RAST.CDS.1811, bin25.fa_assembly.RAST.CDS.1655_mRNA, bin25.fa_assembly.RAST.CDS.1655, bin25.fa_assembly.RAST.CDS.1534_mRNA, bin25.fa_assembly.RAST.CDS.1534, bin25.fa_assembly.RAST.CDS.747_mRNA, bin25.fa_assembly.RAST.CDS.747, bin25.fa_assembly.RAST.CDS.179, bin25.fa_assembly.RAST.CDS.179_mRNA

Subsystem: Arginine and proline metabolism